One subsystem of blankName (saracardoso/Metabolic_Models), a genome-scale metabolic model of Homo sapiens: 572 reactions and 55 genes (part 4 of 4).

425. exit of cerivastatin-M24 into hepatic vein
   cerivastatin-M24 [cytosol] => cerivastatin-M24 [extracellular]
   Evidence: PMID 10976657 Closed in the default model.

426. exit of cerivastatin-M1 into hepatic vein
   cerivastatin-M1 [cytosol] => cerivastatin-M1 [extracellular]
   Evidence: PMID 10976657 Closed in the default model.

427. demethylation of cerivastatin-M23 to M24 in hepatocytes, EC 1.14.14.1, 1.14.13.-
   2 H+ + NADPH + O2 + SAH + cerivastatin-M23 => H2O2 + NADP+ + SAM + cerivastatin-M24  (endoplasmic reticulum)
   Genes: CYP2C8 or CYP3A4
   Evidence: PMID 10976657, 12433802, 9172950, 10976657, 20739906, 9804052, 11129127 Closed in the default model.

428. cerivastatin uptake by hepatocytes by active transport
   ATP [cytosol] + H2O [cytosol] + cerivastatin [extracellular] => ADP [cytosol] + H+ [cytosol] + Pi [cytosol] + cerivastatin [cytosol]
   Evidence: PMID 10976657 Closed in the default model.

429. efflux of cerivastatin by P-gp or BCRP from the enterocytes into lumen, EC 3.6.3.44
   ATP [cytosol] + H2O [cytosol] + cerivastatin [cytosol] => ADP [cytosol] + H+ [cytosol] + Pi [cytosol] + cerivastatin [extracellular]
   Genes: ABCB1 or ABCG2
   Evidence: PMID 20103563 Closed in the default model.

430. cerivastatin uptake by enterocytes
   cerivastatin [extracellular] => cerivastatin [cytosol]
   Evidence: PMID 10976657 Closed in the default model.

431. CRVSitr
   cerivastatin [cytosol] => cerivastatin [endoplasmic reticulum] Closed in the default model.

432. demethylation of cerivastatin to M1 in hepatocytes, EC 1.14.14.1, 1.14.13.-
   2 H+ + NADPH + O2 + SAH + cerivastatin => H2O2 + NADP+ + SAM + cerivastatin-M1  (endoplasmic reticulum)
   Genes: CYP2C8 or CYP3A4
   Evidence: PMID 12433802, 9172950, 10976657, 20739906, 9804052, 11129127 Closed in the default model.

433. glucuronidation of cerivastatin-M1, EC 2.4.1.17
   UDP-glucuronate + cerivastatin-M1 => H+ + UDP + cerivastatin-M1-glucuronide  (endoplasmic reticulum)
   Genes: UGT1A1 or UGT1A3
   Evidence: PMID 9172950, 11950779, 15801541 Closed in the default model.

434. beta-glucuronidase of cerivastatin-M1-glucuronide to M1 form, EC 3.2.1.31
   H2O + cerivastatin-M1-glucuronide => glucuronate + cerivastatin-M1  (endoplasmic reticulum)
   Genes: GUSB
   Evidence: PMID 9172950, 11950779, 15801541 Closed in the default model.

435. spontaneous conversion of glucuronide to cerivastatin-M22 in hepatocytes
   SAM + cerivastatin-M1-glucuronide => glucuronate + H+ + SAH + cerivastatin-M22  (endoplasmic reticulum)
   Evidence: PMID 9172950, 11950779, 15801541 Closed in the default model.

436. CRVSM22itr
   cerivastatin-M22 [endoplasmic reticulum] => cerivastatin-M22 [cytosol] Closed in the default model.

437. de-lactonization of cerivastatin-M22 to cerivastatin-M1 in hepatocytes
   H+ + H2O + SAH + cerivastatin-M22 => SAM + cerivastatin-M1  (cytosol)
   Evidence: PMID 9172950, 11950779, 15801541 Closed in the default model.

438. efflux of cerivastatin-M1 into bile
   ATP [cytosol] + H2O [cytosol] + cerivastatin-M1 [cytosol] => ADP [cytosol] + H+ [cytosol] + Pi [cytosol] + cerivastatin-M1 [extracellular]
   Genes: ABCG2 Closed in the default model.

439. hydroxylation of cerivastatin to M23 in hepatocytes, EC 1.14.14.1
   H+ + NADPH + O2 + cerivastatin => H2O + NADP+ + cerivastatin-M23  (endoplasmic reticulum)
   Genes: CYP2C8
   Evidence: PMID 12433802, 9172950, 10976657, 20739906, 9804052, 11129127 Closed in the default model.

440. glucuronidation of cerivastatin-M23, EC 2.4.1.17
   UDP-glucuronate + cerivastatin-M23 => H+ + UDP + cerivastatin-M23-glucuronide  (endoplasmic reticulum)
   Genes: UGT1A1 or UGT1A3
   Evidence: PMID 9172950, 11950779, 15801541 Closed in the default model.

441. beta-glucuronidase of cerivastatin-M23-glucuronide to M23 form, EC 3.2.1.31
   H2O + cerivastatin-M23-glucuronide => glucuronate + cerivastatin-M23  (endoplasmic reticulum)
   Genes: GUSB
   Evidence: PMID 9172950, 11950779, 15801541 Closed in the default model.

442. spontaneous conversion of glucuronide to cerivastatin-M31 in hepatocytes
   SAM + cerivastatin-M23-glucuronide => glucuronate + H+ + SAH + cerivastatin-M31  (endoplasmic reticulum)
   Evidence: PMID 9172950, 11950779, 15801541 Closed in the default model.

443. cerivastatin uptake by hepatocytes
   HCO3- [cytosol] + cerivastatin [extracellular] => HCO3- [extracellular] + cerivastatin [cytosol]
   Genes: SLCO1B1 Closed in the default model.

444. uptake of cyclosporine by the enterocytes
   cyclosporine [extracellular] => cyclosporine [cytosol]
   Evidence: PMID 1540489 Closed in the default model.

445. efflux of cyclosporine by P-gp from the enterocytes into lumen, EC 3.6.3.44
   ATP [cytosol] + H2O [cytosol] + cyclosporine [cytosol] => ADP [cytosol] + H+ [cytosol] + Pi [cytosol] + cyclosporine [extracellular]
   Genes: ABCB1
   Evidence: PMID 20103563 Closed in the default model.

446. CSAitr
   cyclosporine [cytosol] => cyclosporine [endoplasmic reticulum] Closed in the default model.

447. formation of deoxy-fluvastatin-dinor, EC 1.3.3.6, 4.2.1.17, 1.1.1.35, 2.3.1.16
   CoA + H2O + NAD+ + fluvastatin => acetyl-CoA + H+ + H2O2 + NADH + deoxy-fluvastatin-dinor  (peroxisome)
   Genes: ACAA1 or EHHADH or HSD17B4 or ACOX1
   Evidence: PMID 9804052, 8104114 Closed in the default model.

448. oxidation of fluvastatin to N-desisopropyl-fluvastatin in hepatocytes, EC 1.14.13.-
   4 H+ + NADPH + O2 + 3 SAH + fluvastatin => H2O2 + NADP+ + 3 SAM + N-desisopropyl-fluvastatin  (endoplasmic reticulum)
   Genes: CYP2C9
   Evidence: PMID 10064574, 11368292, 8104114, 9804052 Closed in the default model.

449. excretion of dehydro-gliclazide into bile
   ATP [cytosol] + H2O [cytosol] + dehydro-gliclazide [cytosol] => ADP [cytosol] + H+ [cytosol] + Pi [cytosol] + dehydro-gliclazide [extracellular]
   Evidence: PMID 1794262 Closed in the default model.

450. dehydrogenation of gliclazide to dehydro-gliclazide in hepatocytes
   NADP+ + Gliclazide => H+ + NADPH + dehydro-gliclazide  (cytosol)
   Evidence: PMID 8825191 Closed in the default model.

451. excretion of dehydro-gliclazide into hepatic vein
   dehydro-gliclazide [cytosol] => dehydro-gliclazide [extracellular]
   Evidence: PMID 8825191 Closed in the default model.

452. oxidation of pravastatin to desacyl pravastatin in hepatocytes, EC 1.14.13.-
   6 H+ + NADPH + 5 SAH + pravastatin => 2 H2O + NADP+ + 5 SAM + desacyl dehydro-pravastatin  (endoplasmic reticulum)
   Genes: CYP3A4
   Evidence: PMID 9929499, 1680649, 9804052, 11192474 Closed in the default model.

453. DSPVSitr
   desacyl dehydro-pravastatin [endoplasmic reticulum] => desacyl dehydro-pravastatin [cytosol] Closed in the default model.

454. efflux of desacyl dehydro-pravastatin into bile
   ATP [cytosol] + H2O [cytosol] + desacyl dehydro-pravastatin [cytosol] => ADP [cytosol] + H+ [cytosol] + Pi [cytosol] + desacyl dehydro-pravastatin [extracellular]
   Genes: ABCC2 or ABCB11 or ABCG2
   Evidence: PMID 16714062, 17177112 Closed in the default model.

455. exit of desacyl dehydro-pravastatin into hepatic vein
   desacyl dehydro-pravastatin [cytosol] => desacyl dehydro-pravastatin [extracellular]
   Evidence: PMID 1680649, 11192473, 9804052, 16714062, 18563955 Closed in the default model.

456. formation of epoxy derivative of tacrolimus in hepatocytes
   3 H+ + O2 + 3 SAH + Tacrolimus => 3 SAM + 31-O-Desmethyl,19-Hydroxy,37, 39-Epoxy-tacrolimus  (endoplasmic reticulum)
   Evidence: PMID 12190331, 7536652, 17965516, 16501005 Closed in the default model.

457. glucuronidation of fluvastatin
   UDP-glucuronate + fluvastatin => H+ + UDP + fluvstatin-glucuronide  (endoplasmic reticulum)
   Evidence: PMID 15801541, 11950779, 8104114 Closed in the default model.

458. spontaneous conversion of glucuronide to trans-lactone-fluvastatin in hepatocytes
   fluvstatin-glucuronide => glucuronate + trans-lactone-fluvastatin  (endoplasmic reticulum)
   Evidence: PMID 15801541, 11950779, 8104114 Closed in the default model.

459. hydrolysis of lactone to fluvastatin in hepatocytes
   H2O + trans-lactone-fluvastatin => fluvastatin  (endoplasmic reticulum)
   Evidence: PMID 15801541, 11950779, 8104114 Closed in the default model.

460. TLACFVSitr
   trans-lactone-fluvastatin [endoplasmic reticulum] => trans-lactone-fluvastatin [cytosol] Closed in the default model.

461. exit of trans-lactone-fluvastatin into hepatic vein for excretion in urine
   trans-lactone-fluvastatin [cytosol] => trans-lactone-fluvastatin [extracellular]
   Evidence: PMID 8104114, 11368292 Closed in the default model.

462. efflux of fluvastatin into bile for excretion into faeces
   ATP [cytosol] + H2O [cytosol] + fluvastatin [cytosol] => ADP [cytosol] + H+ [cytosol] + Pi [cytosol] + fluvastatin [extracellular] Closed in the default model.

463. uptake of fluvastatin by enterocytes
   HCO3- [cytosol] + fluvastatin [extracellular] => HCO3- [extracellular] + fluvastatin [cytosol]
   Genes: SLCO2B1 Closed in the default model.

464. efflux of fluvastatin from enterocytes into portal blood
   fluvastatin [cytosol] => fluvastatin [extracellular]
   Evidence: PMID 11368292 Closed in the default model.

465. threo isomer formation of fluvastatin
   fluvastatin => threo-isomer of fluvastain  (cytosol)
   Evidence: PMID 8104114 Closed in the default model.

466. exit of threo-isomer of fluvastain into hepatic vein for excretion in urine
   threo-isomer of fluvastain [cytosol] => threo-isomer of fluvastain [extracellular]
   Evidence: PMID 8104114, 11368292 Closed in the default model.

467. FVSitx
   fluvastatin [cytosol] => fluvastatin [peroxisome] Closed in the default model.

468. FVSCOAhc
   ATP + CoA + fluvastatin => AMP + PPi + fluvastatin-CoA form  (cytosol) Closed in the default model.

469. FVSCOAitx
   fluvastatin-CoA form [cytosol] => fluvastatin-CoA form [peroxisome] Closed in the default model.

470. beta oxidation (4 cycles) & CYP oxidation of fluvastatin-CoA to des-isoproylpropionic-acid-fluvastatin-CoA in hepatocytes, EC 1.3.3.6, 4.2.1.17, 1.1.1.35, 2.3.1.16, 1.14.13.-
   4 CoA + 2 H2O + 4 NAD+ + NADPH + 2 O2 + fluvastatin-CoA form => 4 acetyl-CoA + 3 H+ + 2 H2O2 + 4 NADH + NADP+ + des-isoproylpropionic-acid-fluvastatin-CoA  (peroxisome)
   Genes: ACAA1 or EHHADH or HSD17B4 or CYP2C9 or ACOX1
   Evidence: PMID 9804052, 8104114 Closed in the default model.

471. PROFVSCOAitx
   des-isoproylpropionic-acid-fluvastatin-CoA [peroxisome] => des-isoproylpropionic-acid-fluvastatin-CoA [cytosol] Closed in the default model.

472. thioesterase/ hydrolase for release of des-isoproylpropionic-acid-fluvastatin in hepatocytes
   H2O + 2 SAM + des-isoproylpropionic-acid-fluvastatin-CoA => CoA + 2 H+ + 2 SAH + des-isoproylpropionic-acid-fluvastatin  (cytosol)
   Evidence: PMID 9804052, 8104114 Closed in the default model.

473. exit of des-isoproylpropionic-acid-fluvastatin into hepatic vein
   des-isoproylpropionic-acid-fluvastatin [cytosol] => des-isoproylpropionic-acid-fluvastatin [extracellular]
   Evidence: PMID 8104114, 11368292 Closed in the default model.

474. FVSitr
   fluvastatin [cytosol] => fluvastatin [endoplasmic reticulum] Closed in the default model.

475. excretion of gliclazide into bile
   ATP [cytosol] + H2O [cytosol] + Gliclazide [cytosol] => ADP [cytosol] + H+ [cytosol] + Pi [cytosol] + Gliclazide [extracellular]
   Evidence: PMID 1794262 Closed in the default model.

476. uptake of gliclazide into enterocytes
   Gliclazide [extracellular] => Gliclazide [cytosol]
   Evidence: PMID 18844675, 1794262 Closed in the default model.

477. GLZitr
   Gliclazide [cytosol] => Gliclazide [endoplasmic reticulum] Closed in the default model.

478. oxidation of gliclazide to methyl-hydroxy-gliclazide in hepatocytes, EC 1.14.13.-, 1.14.14.1
   H+ + NADPH + O2 + Gliclazide => H2O + NADP+ + Methyl-hydroxy-gliclazide  (endoplasmic reticulum)
   Genes: CYP2C18 or CYP2C9 or CYP2C19
   Evidence: PMID 18204476, 1794262, 17517049, 8825191, 3984386 Closed in the default model.

479. MHGLZitr
   Methyl-hydroxy-gliclazide [endoplasmic reticulum] => Methyl-hydroxy-gliclazide [cytosol] Closed in the default model.

480. excretion of Methyl-hydroxy-gliclazide into bile
   ATP [cytosol] + H2O [cytosol] + Methyl-hydroxy-gliclazide [cytosol] => ADP [cytosol] + H+ [cytosol] + Pi [cytosol] + Methyl-hydroxy-gliclazide [extracellular]
   Evidence: PMID 1794262 Closed in the default model.

481. excretion of Methyl-hydroxy-gliclazide into hepatic vein
   Methyl-hydroxy-gliclazide [cytosol] => Methyl-hydroxy-gliclazide [extracellular]
   Evidence: PMID 8825191 Closed in the default model.

482. oxidation of losartan to active metabolite EXP3174 (M6) in hepatocytes, EC 1.14.13.-
   O2 + Losartan => H+ + H2O + Losartan-E3174/ losartan-M6  (endoplasmic reticulum)
   Genes: CYP2C9 or CYP3A4
   Evidence: PMID 16029066, 7736913, 1352222, 8529329, 7736926, 11408373 Closed in the default model.

483. glucuronidation of losartan-M6 to losartan-M4 in hepatocytes
   UDP-glucuronate + Losartan-E3174/ losartan-M6 => UDP + Losartan-M4 (glucuronide derivative)  (endoplasmic reticulum)
   Evidence: PMID 16029066, 1352222, 18378273 Closed in the default model.

484. LST4EXPitr
   Losartan-E3174/ losartan-M6 [endoplasmic reticulum] => Losartan-E3174/ losartan-M6 [cytosol] Closed in the default model.

485. uptake of Losartan-E3174 into hepatocytes
   chloride [cytosol] + Losartan-E3174/ losartan-M6 [extracellular] => chloride [extracellular] + Losartan-E3174/ losartan-M6 [cytosol]
   Evidence: PMID 12024214 Closed in the default model.

486. efflux of Torasemide-M1 into hepatic vein
   chloride [extracellular] + Torasemide-M1 [cytosol] => chloride [cytosol] + Torasemide-M1 [extracellular]
   Evidence: PMID 9474471 Closed in the default model.

487. uptake of Losartan-N2-glucuronide / Losartan-M7 into hepatocytes
   chloride [cytosol] + Losartan-N2-glucuronide / Losartan-M7 [extracellular] => chloride [extracellular] + Losartan-N2-glucuronide / Losartan-M7 [cytosol]
   Evidence: PMID 12024214 Closed in the default model.

488. efflux of Torasemide-M3 into hepatic vein
   chloride [extracellular] + Torasemide-M3 [cytosol] => chloride [cytosol] + Torasemide-M3 [extracellular]
   Evidence: PMID 9474471 Closed in the default model.

489. uptake of losartan via antiport into enterocytes
   chloride [cytosol] + Losartan [extracellular] => chloride [extracellular] + Losartan [cytosol]
   Evidence: PMID 12024214 Closed in the default model.

490. efflux of Torasemide-M5 into hepatic vein
   chloride [extracellular] + Torasemide-M5 [cytosol] => chloride [cytosol] + Torasemide-M5 [extracellular]
   Evidence: PMID 9474471 Closed in the default model.

491. efflux of Torasemide into hepatic vein
   chloride [extracellular] + Torasemide [cytosol] => chloride [cytosol] + Torasemide [extracellular]
   Evidence: PMID 9474471 Closed in the default model.

492. uptake of torasemide into enterocytes via antiport
   HCO3- [cytosol] + Torasemide [extracellular] => HCO3- [extracellular] + Torasemide [cytosol] Closed in the default model.

493. TMDitr
   Torasemide [cytosol] => Torasemide [endoplasmic reticulum] Closed in the default model.

494. tolyl methylhydroxylation of torasemide in hepatocytes, EC 1.14.13.-
   H+ + NADPH + O2 + Torasemide => H2O + NADP+ + Torasemide-M1  (endoplasmic reticulum)
   Genes: CYP2C9
   Evidence: PMID 7891318, 9474471, 15592327, 16969365, 19442083 Closed in the default model.

495. oxidation of torasemide-M1 to M5 in hepatocytes, EC 1.14.13.-
   O2 + Torasemide-M1 => H+ + H2O + Torasemide-M5  (endoplasmic reticulum)
   Genes: CYP2C9
   Evidence: PMID 7891318, 9474471, 15592327, 16969365, 19442083 Closed in the default model.

496. TMDM1itr
   Torasemide-M1 [endoplasmic reticulum] => Torasemide-M1 [cytosol] Closed in the default model.

497. hydroxylation of torasemide to torasemide-M3 in hepatocytes
   H+ + NADPH + O2 + Torasemide => H2O + NADP+ + Torasemide-M3  (endoplasmic reticulum)
   Evidence: PMID 7891318, 9474471, 15592327, 16969365, 19442083 Closed in the default model.

498. uptake of torasemide into hepatocytes via OAT1
   AKG [cytosol] + Na+ [extracellular] + Torasemide [extracellular] => AKG [extracellular] + Na+ [cytosol] + Torasemide [cytosol]
   Genes: SLC22A6
   Evidence: PMID 15039295, 16934049, 15592327, 10919840 Closed in the default model.

499. uptake of torasemide into enterocytes via diffusion
   Torasemide [extracellular] => Torasemide [cytosol] Closed in the default model.

500. efflux of losartan by P-gp from the enterocytes into lumen, EC 3.6.3.44
   ATP [cytosol] + H2O [cytosol] + Losartan [cytosol] => ADP [cytosol] + H+ [cytosol] + Pi [cytosol] + Losartan [extracellular]
   Genes: ABCB1
   Evidence: PMID 20103563 Closed in the default model.

501. uptake of losartan via diffusion into enterocytes
   Losartan [extracellular] => Losartan [cytosol]
   Evidence: PMID 10725273, 18824524 Closed in the default model.

502. LSTNitr
   Losartan [cytosol] => Losartan [endoplasmic reticulum] Closed in the default model.

503. formation of losartan-N1-glucuronide in hepatocytes, EC 2.4.1.17
   UDP-glucuronate + Losartan => UDP + Losartan-N1-glucuronide  (endoplasmic reticulum)
   Genes: UGT1A10
   Evidence: PMID 18378273 Closed in the default model.

504. oxidation of losartan to Losartan-M1 in hepatocytes, EC 1.14.13.-
   H+ + NADPH + O2 + Losartan => H2O + NADP+ + Losartan-M1  (endoplasmic reticulum)
   Genes: CYP2C9 or CYP3A4
   Evidence: PMID 16029066, 1352222, 18378273 Closed in the default model.

505. oxidation of losartan to Losartan-M2 in hepatocytes, EC 1.14.13.-
   H+ + NADPH + O2 + Losartan => H2O + NADP+ + Losartan-M2  (endoplasmic reticulum)
   Genes: CYP2C9 or CYP3A4
   Evidence: PMID 16029066, 1352222, 18378273 Closed in the default model.

506. oxidation of losartan to Losartan-M5 in hepatocytes, EC 1.14.13.-
   H+ + NADPH + O2 + Losartan => H2O + NADP+ + Losartan-M5  (endoplasmic reticulum)
   Genes: CYP2C9 or CYP3A4
   Evidence: PMID 16029066, 1352222, 18378273 Closed in the default model.

507. glucuronidation of losartan to losartan-M7/Losartan-N2-glucuronide in hepatocytes, EC 2.4.1.17
   UDP-glucuronate + Losartan => UDP + Losartan-N2-glucuronide / Losartan-M7  (endoplasmic reticulum)
   Genes: UGT2B7 or UGT2B17 or UGT1A9 or UGT1A1 or UGT1A8 or UGT1A10 or UGT1A3 or UGT1A7 or UGT1A4
   Evidence: PMID 16029066, 1352222, 18378273 Closed in the default model.

508. LSTNM7itr
   Losartan-N2-glucuronide / Losartan-M7 [endoplasmic reticulum] => Losartan-N2-glucuronide / Losartan-M7 [cytosol] Closed in the default model.

509. reconversion of open acid form to lactone form of lovastatin
   ATP + lovastatin-hydroxyacid form => AMP + PPi + lovastatin lactone form  (cytosol)
   Evidence: PMID 11560866, 7905377, 11950779 Closed in the default model.

510. conversion of pro-durg lovastatin to active hydroxyacid form in hepatocytes, EC 3.1.1.2
   H2O + lovastatin lactone form => H+ + lovastatin-hydroxyacid form  (cytosol)
   Genes: PON3
   Evidence: PMID 9929499, 15772423, 1929403 Closed in the default model.

511. efflux of lovastatin acid by P-gp from the enterocytes into lumen, EC 3.6.3.44
   ATP [cytosol] + H2O [cytosol] + lovastatin-hydroxyacid form [cytosol] => ADP [cytosol] + H+ [cytosol] + Pi [cytosol] + lovastatin-hydroxyacid form [extracellular]
   Genes: ABCB1
   Evidence: PMID 20103563 Closed in the default model.

512. LVSTACIDitr
   lovastatin-hydroxyacid form [cytosol] => lovastatin-hydroxyacid form [endoplasmic reticulum] Closed in the default model.

513. hydroxylation of lovastatin-hydroxyacid form to 6-beta-hydroxy-lovastatin-acid form, EC 1.14.13.-, 1.14.14.1
   H+ + NADPH + O2 + lovastatin-hydroxyacid form => H2O + NADP+ + 6'-beta-hydroxy-lovastatin-acid form  (endoplasmic reticulum)
   Genes: CYP3A5 or CYP2C8 or CYP3A4
   Evidence: PMID 15998357 Closed in the default model.

514. 6HLVSTACIDitr
   6'-beta-hydroxy-lovastatin-acid form [endoplasmic reticulum] => 6'-beta-hydroxy-lovastatin-acid form [cytosol] Closed in the default model.

515. hydroxylation of lovastatin-hydroxyacid form to 6-beta-hydroxy-lovastatin-acid form, EC 1.14.13.-, 1.14.14.1
   H+ + NADPH + O2 + lovastatin-hydroxyacid form => 2 H2O + NADP+ + 6'-exomethylene-lovastatin-acid form  (endoplasmic reticulum)
   Genes: CYP3A5 or CYP2C8 or CYP3A4
   Evidence: PMID 15998357 Closed in the default model.

516. 6MELVACIDitr
   6'-exomethylene-lovastatin-acid form [endoplasmic reticulum] => 6'-exomethylene-lovastatin-acid form [cytosol] Closed in the default model.

517. efflux of lovastatin lactone by P-gp from the enterocytes into lumen, EC 3.6.3.44
   ATP [cytosol] + H2O [cytosol] + lovastatin lactone form [cytosol] => ADP [cytosol] + H+ [cytosol] + Pi [cytosol] + lovastatin lactone form [extracellular]
   Genes: ABCB1
   Evidence: PMID 20103563 Closed in the default model.

518. uptake of lovastatin by enterocytes
   lovastatin lactone form [extracellular] => lovastatin lactone form [cytosol]
   Evidence: PMID 16714062 Closed in the default model.

519. LVSTitr
   lovastatin lactone form [cytosol] => lovastatin lactone form [endoplasmic reticulum] Closed in the default model.

520. oxidation of lovastatin to 3-hydroxy-lovastatin in hepatocytes, EC 1.14.13.-, 1.14.14.1
   H+ + NADPH + O2 + lovastatin lactone form => H2O + NADP+ + 3''-hydroxy-lovastatin lactone form  (endoplasmic reticulum)
   Genes: CYP3A5 or CYP2C8 or CYP3A4
   Evidence: PMID 1929403, 15998357, 11029845 Closed in the default model.

521. 3HLVSTitr
   3''-hydroxy-lovastatin lactone form [endoplasmic reticulum] => 3''-hydroxy-lovastatin lactone form [cytosol] Closed in the default model.

522. oxidation of lovastatin to 6-beta-hydroxy-lovastatin in hepatocytes, EC 1.14.13.-, 1.14.14.1
   H+ + NADPH + O2 + lovastatin lactone form => H2O + NADP+ + 6'-beta-hydroxy-lovastatin lactone form  (endoplasmic reticulum)
   Genes: CYP3A5 or CYP2C8 or CYP3A4
   Evidence: PMID 1929403, 15998357, 11029845 Closed in the default model.

523. 6HLVSTitr
   6'-beta-hydroxy-lovastatin lactone form [endoplasmic reticulum] => 6'-beta-hydroxy-lovastatin lactone form [cytosol] Closed in the default model.

524. oxidation of lovastatin to 6-exomethylene-lovastatin in hepatocytes, EC 1.14.13.-, 1.14.14.1
   H+ + NADPH + O2 + lovastatin lactone form => 2 H2O + NADP+ + 6'-exomethylene-lovastatin lactone form  (endoplasmic reticulum)
   Genes: CYP3A5 or CYP2C8 or CYP3A4
   Evidence: PMID 1929403, 15998357, 11029845 Closed in the default model.

525. 6MELVSTitr
   6'-exomethylene-lovastatin lactone form [endoplasmic reticulum] => 6'-exomethylene-lovastatin lactone form [cytosol] Closed in the default model.

526. efflux of midazolam-glucuronide into hepatic vein
   Midazolam-glucuronide [cytosol] => Midazolam-glucuronide [extracellular]
   Evidence: PMID 18256203, 7199324 Closed in the default model.

527. uptake of midazolam by enterocytes
   Midazolam [extracellular] => Midazolam [cytosol]
   Evidence: PMID 17498391 Closed in the default model.

528. efflux of midazolam by P-gp from the enterocytes into lumen, EC 3.6.3.44
   ATP [cytosol] + H2O [cytosol] + Midazolam [cytosol] => ADP [cytosol] + H+ [cytosol] + Pi [cytosol] + Midazolam [extracellular]
   Genes: ABCB1
   Evidence: PMID 12751631 Closed in the default model.

529. MDZitr
   Midazolam [cytosol] => Midazolam [endoplasmic reticulum] Closed in the default model.

530. MDZGLChr
   UDP-glucuronate + Midazolam => UDP + Midazolam-glucuronide  (endoplasmic reticulum) Closed in the default model.

531. MDZGLCitr
   Midazolam-glucuronide [endoplasmic reticulum] => Midazolam-glucuronide [cytosol] Closed in the default model.

532. efflux of pitavastatin by BCRP from the enterocytes into lumen
   ATP [cytosol] + H2O [cytosol] + pitavastatin [cytosol] => ADP [cytosol] + H+ [cytosol] + Pi [cytosol] + pitavastatin [extracellular]
   Genes: ABCG2 Closed in the default model.

533. uptake of pitavastatin by enterocytes
   HCO3- [cytosol] + pitavastatin [extracellular] => HCO3- [extracellular] + pitavastatin [cytosol]
   Genes: SLCO1A2 or SLCO2B1 Closed in the default model.

534. efflux of pitavastatin from enterocytes into portal blood
   pitavastatin [cytosol] => pitavastatin [extracellular]
   Evidence: PMID 17721009, 17657716, 17086094 Closed in the default model.

535. PTVSTitr
   pitavastatin [cytosol] => pitavastatin [endoplasmic reticulum] Closed in the default model.

536. glucuronidation of pitavastatin in hepatocytes, EC 2.4.1.17
   2 UDP-glucuronate + pitavastatin => 2 UDP + pitavastatin-glucuronide  (endoplasmic reticulum)
   Genes: UGT1A6 or UGT2B7 or UGT1A1 or UGT1A3 or UGT1A4
   Evidence: PMID 12519692, 15801541, 11950779 Closed in the default model.

537. spontaneous conversion of glucuronide to lactone form of pitavastatin in hepatocytes
   pitavastatin-glucuronide => 2 glucuronate + pitavastatin-lactone  (endoplasmic reticulum)
   Evidence: PMID 12519692, 15801541, 11950779 Closed in the default model.

538. hydrolysis of latone to free acid form of pitavastatin in hepatocytes, EC 3.1.1.2
   2 H2O + pitavastatin-lactone => 2 H+ + pitavastatin  (endoplasmic reticulum)
   Genes: PON3
   Evidence: PMID 12519692, 15801541, 11950779 Closed in the default model.

539. oxidation of pitavastatin to pitavastatin-M13 in hepatocytes, EC 1.14.13.-, 1.14.14.1
   H+ + NADPH + 2 O2 + pitavastatin => H2O2 + NADP+ + pitavastatin-M13  (endoplasmic reticulum)
   Genes: CYP2C9 or CYP2C8
   Evidence: PMID 12519692, 10077432 Closed in the default model.

540. PTVSTM13itr
   pitavastatin-M13 [endoplasmic reticulum] => pitavastatin-M13 [cytosol] Closed in the default model.

541. PTVSTM13te
   pitavastatin-M13 [cytosol] => pitavastatin-M13 [extracellular] Closed in the default model.

542. oxidation of pitavastatin to pitavastatin-M3 in hepatocytes, EC 1.14.13.-
   O2 + pitavastatin => 2 H2O + pitavastatin-M3  (endoplasmic reticulum)
   Genes: CYP3A4
   Evidence: PMID 12519692, 10077432 Closed in the default model.

543. PTVSTLACitr
   pitavastatin-lactone [endoplasmic reticulum] => pitavastatin-lactone [cytosol] Closed in the default model.

544. exit of pravastatin-lactone into hepatic vein
   pitavastatin-lactone [cytosol] => pitavastatin-lactone [extracellular]
   Evidence: PMID 12519692, 22356292 Closed in the default model.

545. pravastatin efflux into lumen for excretion into feces
   ATP [cytosol] + H2O [cytosol] + pravastatin [cytosol] => ADP [cytosol] + H+ [cytosol] + Pi [cytosol] + pravastatin [extracellular]
   Genes: ABCC2 or ABCG2
   Evidence: PMID 17177112 Closed in the default model.

546. uptake of pravastatin by enterocytes via proton coupled mechanism
   H+ [extracellular] + pravastatin [extracellular] => H+ [cytosol] + pravastatin [cytosol]
   Evidence: PMID 11192473, 1680649, 11192473 Closed in the default model.

547. pravastatin exit into portal blood
   pravastatin [cytosol] => pravastatin [extracellular]
   Evidence: PMID 11192473 Closed in the default model.

548. uptake of pravastatin by enterocytes
   HCO3- [cytosol] + pravastatin [extracellular] => HCO3- [extracellular] + pravastatin [cytosol]
   Genes: SLCO2B1
   Evidence: PMID 12724351 Closed in the default model.

549. PVSitr
   pravastatin [cytosol] => pravastatin [endoplasmic reticulum] Closed in the default model.

550. glucuronidation of pravastatin in hepatocytes
   UDP-glucuronate + pravastatin => H+ + UDP + pravastatin glucuronide  (endoplasmic reticulum)
   Evidence: PMID 1680649, 11950779 Closed in the default model.

551. PVSGLUCitr
   pravastatin glucuronide [endoplasmic reticulum] => pravastatin glucuronide [cytosol] Closed in the default model.

552. efflux of pravastatin glucuronide into bile
   ATP [cytosol] + H2O [cytosol] + pravastatin glucuronide [cytosol] => ADP [cytosol] + H+ [cytosol] + Pi [cytosol] + pravastatin glucuronide [extracellular]
   Genes: ABCC2 or ABCB11 or ABCG2
   Evidence: PMID 16714062, 17177112 Closed in the default model.

553. exit of pravastatin glucuronide into hepatic vein
   pravastatin glucuronide [cytosol] => pravastatin glucuronide [extracellular]
   Evidence: PMID 1680649, 11192473, 9804052, 16714062, 18563955 Closed in the default model.

554. formation of triol metabolite of pravastatin in hepatocytes, EC 1.14.13.-
   2 H+ + 2 NADPH + 2 O2 + pravastatin => H2O2 + 2 NADP+ + triol metabolite of pravastatin  (endoplasmic reticulum)
   Genes: CYP3A4
   Evidence: PMID 9929499, 1680649, 9804052, 11192474 Closed in the default model.

555. TRIPVSitr
   triol metabolite of pravastatin [endoplasmic reticulum] => triol metabolite of pravastatin [cytosol] Closed in the default model.

556. efflux of triol metabolite of pravastatin into bile
   ATP [cytosol] + H2O [cytosol] + triol metabolite of pravastatin [cytosol] => ADP [cytosol] + H+ [cytosol] + Pi [cytosol] + triol metabolite of pravastatin [extracellular]
   Genes: ABCC2 or ABCB11 or ABCG2
   Evidence: PMID 16714062, 17177112 Closed in the default model.

557. exit of triol metabolite of pravastatin into hepatic vein
   triol metabolite of pravastatin [cytosol] => triol metabolite of pravastatin [extracellular]
   Evidence: PMID 1680649, 11192473, 9804052, 16714062, 18563955 Closed in the default model.

558. efflux of simvastatin dihydroxy acid form into bile
   ATP [cytosol] + H2O [cytosol] + simvastatin dihydroxy acid form [cytosol] => ADP [cytosol] + H+ [cytosol] + Pi [cytosol] + simvastatin dihydroxy acid form [extracellular]
   Genes: ABCB1 Closed in the default model.

559. beta-glucuronidation of simvastatin-acyl-glucuronide to simvastatin dihydroxy acid form, EC 3.2.1.31
   H2O + simvastatin-acyl-glucuronide => glucuronate + H+ + simvastatin dihydroxy acid form  (endoplasmic reticulum)
   Genes: GUSB
   Evidence: PMID 11950779 Closed in the default model.

560. glucuronidation of the open acid form of simvastatin, EC 2.4.1.17
   UDP-glucuronate + simvastatin dihydroxy acid form => UDP + simvastatin-acyl-glucuronide  (endoplasmic reticulum)
   Genes: UGT1A1 or UGT1A3
   Evidence: PMID 11950779 Closed in the default model.

561. spontaneous conversion of glucuronide to lactone form of simvastatin
   simvastatin-acyl-glucuronide => glucuronate + simvastatin lactone form  (endoplasmic reticulum)
   Evidence: PMID 11950779 Closed in the default model.

562. efflux of simvastatin dihydroxy acid form into hepatic vein
   simvastatin dihydroxy acid form [cytosol] => simvastatin dihydroxy acid form [extracellular]
   Evidence: PMID 1971563 Closed in the default model.

563. efflux of simvastatin by P-gp from the enterocytes into lumen, EC 3.6.3.44
   ATP [cytosol] + H2O [cytosol] + simvastatin lactone form [cytosol] => ADP [cytosol] + H+ [cytosol] + Pi [cytosol] + simvastatin lactone form [extracellular]
   Genes: ABCB1
   Evidence: PMID 15616150 Closed in the default model.

564. uptake of simvastatin by enterocytes
   simvastatin lactone form [extracellular] => simvastatin lactone form [cytosol]
   Evidence: PMID 16714062 Closed in the default model.

565. conversion of simvastatin pro-drug to active form, EC 3.1.1.2
   H2O + simvastatin lactone form => H+ + simvastatin dihydroxy acid form  (cytosol)
   Genes: PON3
   Evidence: PMID 1976071, 9321523, 1971563, 11950779 Closed in the default model.

566. conversion of open acid form to lactone form of simvastatin
   ATP + simvastatin dihydroxy acid form => AMP + PPi + simvastatin lactone form  (cytosol)
   Evidence: PMID 11950779 Closed in the default model.

567. SMVitr
   simvastatin lactone form [cytosol] => simvastatin lactone form [endoplasmic reticulum] Closed in the default model.

568. SMVACIDitr
   simvastatin dihydroxy acid form [cytosol] => simvastatin dihydroxy acid form [endoplasmic reticulum] Closed in the default model.

569. uptake of simvastatin by hepatocytes
   HCO3- [cytosol] + simvastatin lactone form [extracellular] => HCO3- [extracellular] + simvastatin lactone form [cytosol]
   Genes: SLCO1B1
   Evidence: PMID 21245207, 19785645, 21942630 Closed in the default model.

570. uptake of tacrolimus by enterocytes
   Tacrolimus [extracellular] => Tacrolimus [cytosol]
   Evidence: PMID 12676880 Closed in the default model.

571. efflux of tacrolimus into intestinal lumen by P-gp
   ATP [cytosol] + H2O [cytosol] + Tacrolimus [cytosol] => ADP [cytosol] + H+ [cytosol] + Pi [cytosol] + Tacrolimus [extracellular]
   Genes: ABCB1 Closed in the default model.

572. TACRitr
   Tacrolimus [cytosol] => Tacrolimus [endoplasmic reticulum] Closed in the default model.

Subsystem: Drug metabolism